erythritol biosynthesis I in an organism or community that the file does not name
Subsystem of B22L (wtscott31/megasphaera-mjr8396c-gem), a genome-scale metabolic model of an organism or community that the file does not name. It holds 5 reactions and 4 genes.

reaction | equation | compartment | EC | gene rule | PMID
Ethanol:NADP+ oxidoreductase | NADP + Ethanol ⇌ H+ + NADPH + Acetaldehyde | cytosol | 1.1.1.2 | NZ_CP007443_1_1645 or NZ_CP007443_1_328 or NZ_CP007443_1_935 | -
Glycerol:NADP+ oxidoreductase | NADP + Glycerol ⇌ H+ + NADPH + D-Glyceraldehyde | cytosol | 1.1.1.21 | NZ_CP007443_1_1222 or NZ_CP007443_1_1645 or NZ_CP007443_1_328 or NZ_CP007443_1_935 | -
(R)-Mevalonate:NADP+ oxidoreductase | NADPH + Mevaldate → NADP + Mevalonic acid | cytosol | 1.1.1.2 | NZ_CP007443_1_1645 or NZ_CP007443_1_328 or NZ_CP007443_1_935 | -
indole-3-ethanol:NADP+ oxidoreductase | NADP + Tryptophol ⇌ H+ + NADPH + Indoleacetaldehyde | cytosol | 1.1.1.2 | NZ_CP007443_1_1645 or NZ_CP007443_1_328 or NZ_CP007443_1_935 | -
6-Hydroxyhexanoate:NADP+ oxidoreductase | NADP + 6-Hydroxyhexanoate ⇌ H+ + NADPH + 6-Oxohexanoate | cytosol | 1.1.1.2 | NZ_CP007443_1_1645 or NZ_CP007443_1_328 or NZ_CP007443_1_935 | -

Genes: NZ_CP007443_1_1645, NZ_CP007443_1_328, NZ_CP007443_1_935, NZ_CP007443_1_1222